A KEGG organism pathway
Organism: Candidatus Johnevansia muelleri (Prokaryotes > Bacteria > other Gammaproteobacteria > Johnevansia)
The steps and any description are KEGG's general ones. This genome's genes are matched to them by orthology.

[Reactions]
alpha-D-Glucose => alpha-D-Glucose 6-phosphate. ATP + alpha-D-Glucose <=> ADP + alpha-D-Glucose 6-phosphate (R01786, EC 2.7.1.2). Catalysed by glucokinase: glk (CEM_168).
alpha-D-Glucose 6-phosphate <=> D-Fructose 6-phosphate (R13199, EC 5.3.1.9). Catalysed by glucose-6-phosphate isomerase: pgi (CEM_033).

This pathway is Biosynthesis of nucleotide sugars - Candidatus Johnevansia muelleri.
KEGG pathway eme01250
Class: Pathway map
